Pathway: Biosynthesis of nucleotide sugars - Meriones unguiculatus (Mongolian gerbil)
KEGG pathway mun01250
Organism: Meriones unguiculatus (Mongolian gerbil) (Eukaryotes > Animals > Mammals > Rodents)
Projected from a reference pathway through KEGG orthologs, so not all of it need apply to this organism.
Class: Pathway map

CMP-Neu5Ac/Neu5Gc biosynthesis, animals, UDP-GlcNAc => CMP-Neu5Ac => CMP-Neu5Gc (module M00955, complete in this genome)
(1) UDP-N-acetyl-alpha-D-glucosamine => N-Acetyl-D-mannosamine. UDP-N-acetyl-alpha-D-glucosamine + H2O <=> N-Acetyl-D-mannosamine + UDP (R00414, EC 3.2.1.183). Catalysed by bifunctional UDP-N-acetylglucosamine 2-epimerase / N-acetylmannosamine kinase: Gne (110553818).
(2) N-Acetyl-D-mannosamine => N-Acetyl-D-mannosamine 6-phosphate. ATP + N-Acetyl-D-mannosamine <=> ADP + N-Acetyl-D-mannosamine 6-phosphate (R02705, EC 2.7.1.60). Catalysed by bifunctional UDP-N-acetylglucosamine 2-epimerase / N-acetylmannosamine kinase: Gne.
(3) N-Acetyl-D-mannosamine 6-phosphate => N-Acetylneuraminate 9-phosphate. N-Acetylneuraminate 9-phosphate + Orthophosphate <=> N-Acetyl-D-mannosamine 6-phosphate + Phosphoenolpyruvate + H2O (R04435, EC 2.5.1.56, 2.5.1.57). Catalysed by sialic acid synthase: Nans (110551128).
(4) N-Acetylneuraminate 9-phosphate => N-Acetylneuraminate. N-Acetylneuraminate 9-phosphate + H2O <=> N-Acetylneuraminate + Orthophosphate (R01805, EC 3.1.3.29). Catalysed by N-acylneuraminate-9-phosphatase: Nanp (110564574).
(5) N-Acetylneuraminate <=> CMP-N-acetylneuraminate. CTP + N-Acetylneuraminate <=> Diphosphate + CMP-N-acetylneuraminate (R01117, EC 2.7.7.43). Catalysed by N-acylneuraminate/3-deoxy-D-glycero-D-galacto-nononate cytidylyltransferase: Cmas (110560537).
(6) CMP-N-acetylneuraminate <=> CMP-N-glycoloylneuraminate. CMP-N-acetylneuraminate + 2 Ferrocytochrome b5 + Oxygen + 2 H+ <=> CMP-N-glycoloylneuraminate + 2 Ferricytochrome b5 + H2O (R01115, EC 1.14.18.2). Catalysed by CMP-N-acetylneuraminate monooxygenase: 110551070.

UDP-GlcNAc biosynthesis, eukaryotes, Fru-6P => UDP-GlcNAc (module M00892, complete in this genome)
(1) D-Fructose 6-phosphate => D-Glucosamine 6-phosphate. L-Glutamine + D-Fructose 6-phosphate <=> L-Glutamate + D-Glucosamine 6-phosphate (R00768, EC 2.6.1.16). Catalysed by glutamine---fructose-6-phosphate transaminase (isomerizing): Gfpt2 (110557395), Gfpt1 (110563681).
(2) D-Glucosamine 6-phosphate => N-Acetyl-D-glucosamine 6-phosphate. Acetyl-CoA + D-Glucosamine 6-phosphate <=> CoA + N-Acetyl-D-glucosamine 6-phosphate (R02058, EC 2.3.1.4). Catalysed by glucosamine-phosphate N-acetyltransferase: Gnpnat1 (110552210).
(3) N-Acetyl-D-glucosamine 6-phosphate <=> N-Acetyl-alpha-D-glucosamine 1-phosphate (R08193, EC 5.4.2.3). Catalysed by phosphoacetylglucosamine mutase: Pgm3 (110550065).
(4) N-Acetyl-alpha-D-glucosamine 1-phosphate => UDP-N-acetyl-alpha-D-glucosamine. UTP + N-Acetyl-alpha-D-glucosamine 1-phosphate <=> Diphosphate + UDP-N-acetyl-alpha-D-glucosamine (R00416, EC 2.7.7.23). Catalysed by UDP-N-acetylglucosamine/UDP-N-acetylgalactosamine diphosphorylase: Uap1 (110550627), Uap1l1 (110557016).

UDP-Glc biosynthesis, Glc => UDP-Glc (module M00549, complete in this genome)
(1) alpha-D-Glucose => alpha-D-Glucose 6-phosphate. ATP + alpha-D-Glucose <=> ADP + alpha-D-Glucose 6-phosphate (R01786, EC 2.7.1.1, 2.7.1.2). Catalysed by hexokinase: Hk3 (110549757), Hk2 (110561607), Hk1 (110563779), Hkdc1 (110563780); glucokinase: Gck (110546096).
(2) alpha-D-Glucose 6-phosphate => D-Glucose 1-phosphate. D-Glucose 1-phosphate <=> alpha-D-Glucose 6-phosphate (R00959, EC 5.4.2.2). Catalysed by phosphoglucomutase: Pgm1 (110540378); phosphoglucomutase / phosphopentomutase: Pgm2 (110554834).
(3) D-Glucose 1-phosphate => UDP-glucose. UTP + D-Glucose 1-phosphate <=> Diphosphate + UDP-glucose (R00289, EC 2.7.7.9). Catalysed by UTP--glucose-1-phosphate uridylyltransferase: Ugp2 (110559085).

GDP-Man biosynthesis, Man => GDP-Man (module M01015, complete in this genome)
(1) D-Mannose => D-Mannose 6-phosphate. ATP + D-Mannose <=> ADP + D-Mannose 6-phosphate (R01326, EC 2.7.1.1). Catalysed by hexokinase: Hk3, Hk2, Hk1, Hkdc1.
(2) D-Mannose 6-phosphate <=> D-Mannose 1-phosphate (R01818, EC 5.4.2.8). Catalysed by phosphomannomutase: Pmm2 (110553195), Pmm1 (110554123).
(3) D-Mannose 1-phosphate => GDP-mannose. GTP + D-Mannose 1-phosphate <=> Diphosphate + GDP-mannose (R00885, EC 2.7.7.13). Catalysed by mannose-1-phosphate guanylyltransferase: Gmppa (110539401), Gmppb (110565045).

UDP-Gal biosynthesis, Gal => UDP-Gal (module M00554, complete in this genome)
(1) alpha-D-Galactose => alpha-D-Galactose 1-phosphate. ATP + alpha-D-Galactose <=> ADP + alpha-D-Galactose 1-phosphate (R01092, EC 2.7.1.6). Catalysed by galactokinase: Galk1 (110547941).
(2) alpha-D-Galactose 1-phosphate => UDP-alpha-D-galactose. UDP-glucose + alpha-D-Galactose 1-phosphate <=> D-Glucose 1-phosphate + UDP-alpha-D-galactose (R00955, EC 2.7.7.12). Catalysed by UDPglucose--hexose-1-phosphate uridylyltransferase: Galt (110547147).

GDP-L-Fuc biosynthesis, GDP-Man => GDP-L-Fuc (module M01016, complete in this genome)
(1) GDP-mannose => GDP-4-dehydro-6-deoxy-D-mannose. GDP-mannose <=> GDP-4-dehydro-6-deoxy-D-mannose + H2O (R00888, EC 4.2.1.47). Catalysed by GDPmannose 4,6-dehydratase: Gmds (110553001).
(2) GDP-4-dehydro-6-deoxy-D-mannose => GDP-L-fucose. GDP-L-fucose + NADP+ <=> GDP-4-dehydro-6-deoxy-D-mannose + NADPH + H+ (R05692, EC 1.1.1.271). Catalysed by GDP-L-fucose synthase: Gfus (110563138).

GDP-L-Fuc biosynthesis, L-Fuc => GDP-L-Fuc (module M01001, complete in this genome)
(1) L-Fucose => L-Fucose 1-phosphate. ATP + L-Fucose <=> ADP + L-Fucose 1-phosphate (R03161, EC 2.7.1.52). Catalysed by fucokinase: Fcsk (110546023).
(2) L-Fucose 1-phosphate => GDP-L-fucose. GTP + L-Fucose 1-phosphate <=> Diphosphate + GDP-L-fucose (R01951, EC 2.7.7.30). Catalysed by fucose-1-phosphate guanylyltransferase: Fpgt (110540835).

UDP-Xyl/L-Ara biosynthesis, UDP-Glc => UDP-Xyl => UDP-L-Ala (module M00997, partly present)
(1) UDP-glucose => UDP-glucuronate. UDP-glucose + H2O + 2 NAD+ <=> UDP-glucuronate + 2 NADH + 2 H+ (R00286, EC 1.1.1.22). Catalysed by UDPglucose 6-dehydrogenase: Ugdh (110550667).
(2) UDP-glucuronate => UDP-D-xylose. UDP-glucuronate <=> UDP-D-xylose + CO2 (R01384, EC 4.1.1.35). Catalysed by UDP-glucuronate decarboxylase: Uxs1 (110559034).
(3) UDP-D-xylose <=> UDP-L-arabinose. Reaction R01473. No gene is listed for this step.

Further reactions
dTDP-glucose => dTDP-4-oxo-6-deoxy-D-glucose. dTDP-glucose <=> dTDP-4-oxo-6-deoxy-D-glucose + H2O (R06513, EC 4.2.1.46). Catalysed by dTDP-glucose 4,6-dehydratase: Tgds (110540966).
D-Fructose 6-phosphate <=> D-Mannose 6-phosphate. D-Mannose 6-phosphate <=> D-Fructose 6-phosphate (R00772, EC 5.3.1.8). Catalysed by mannose-6-phosphate isomerase: Mpi (110558536).
N-Acetyl-alpha-D-galactosamine 1-phosphate => UDP-N-acetyl-D-galactosamine. UTP + N-Acetyl-alpha-D-galactosamine 1-phosphate <=> Diphosphate + UDP-N-acetyl-D-galactosamine (R10183, EC 2.7.7.83). Catalysed by UDP-N-acetylglucosamine/UDP-N-acetylgalactosamine diphosphorylase: Uap1, Uap1l1.
D-Mannose 6-phosphate => 3-Deoxy-D-glycero-D-galacto-non-2-ulopyranosonate 9-phosphate. Phosphoenolpyruvate + D-Mannose 6-phosphate + H2O <=> 3-Deoxy-D-glycero-D-galacto-non-2-ulopyranosonate 9-phosphate + Orthophosphate (R11439, EC 2.5.1.132). Catalysed by sialic acid synthase: Nans.
3-Deoxy-D-glycero-D-galacto-non-2-ulopyranosonate => CMP-3-deoxy-D-glycero-D-galacto-non-2-ulopyranosonate. CTP + 3-Deoxy-D-glycero-D-galacto-non-2-ulopyranosonate <=> Diphosphate + CMP-3-deoxy-D-glycero-D-galacto-non-2-ulopyranosonate (R11441, EC 2.7.7.92). Catalysed by N-acylneuraminate/3-deoxy-D-glycero-D-galacto-nononate cytidylyltransferase: Cmas.
myo-Inositol => D-Glucuronate. myo-Inositol + Oxygen <=> D-Glucuronate + H2O (R01184, EC 1.13.99.1). Catalysed by inositol oxygenase: Miox (110549660).
N-Acetyl-D-glucosamine => N-Acetyl-D-glucosamine 6-phosphate. ATP + N-Acetyl-D-glucosamine <=> ADP + N-Acetyl-D-glucosamine 6-phosphate (R01201, EC 2.7.1.59). Catalysed by N-acetylglucosamine kinase: Nagk (110551234).
UDP-glucose <=> UDP-alpha-D-galactose (R00291, EC 5.1.3.2). Catalysed by UDP-glucose 4-epimerase: Gale (110545425).
alpha-D-Glucose 6-phosphate <=> D-Fructose 6-phosphate (R13199, EC 5.3.1.9). Catalysed by glucose-6-phosphate isomerase: Gpi (110551286).
D-Fructose => D-Fructose 6-phosphate. ATP + D-Fructose <=> ADP + D-Fructose 6-phosphate (R00760, EC 2.7.1.1). Catalysed by hexokinase: Hk3, Hk2, Hk1, Hkdc1.
D-Glucosamine => D-Glucosamine 6-phosphate. ATP + D-Glucosamine <=> ADP + D-Glucosamine 6-phosphate (R01961, EC 2.7.1.1). Catalysed by hexokinase: Hk3, Hk2, Hk1, Hkdc1.
N-Acetyl-D-galactosamine => N-Acetyl-alpha-D-galactosamine 1-phosphate. N-Acetyl-D-galactosamine + ATP <=> N-Acetyl-alpha-D-galactosamine 1-phosphate + ADP (R08967, EC 2.7.1.157). Catalysed by N-acetylgalactosamine kinase: Galk2 (110560161).

Modules complete in this genome
UDP-Glc biosynthesis, Glc => UDP-Glc (M00549)
UDP-Gal biosynthesis, Gal => UDP-Gal (M00554)
UDP-GlcNAc biosynthesis, eukaryotes, Fru-6P => UDP-GlcNAc (M00892)
CMP-Neu5Ac/Neu5Gc biosynthesis, animals, UDP-GlcNAc => CMP-Neu5Ac => CMP-Neu5Gc (M00955)
GDP-L-Fuc biosynthesis, GDP-Man => GDP-L-Fuc (M01016)
UDP-GlcNAc biosynthesis, GlcNAc => UDP-GlcNAc (M01003)
GDP-Man biosynthesis, Man => GDP-Man (M01015)
GDP-L-Fuc biosynthesis, L-Fuc => GDP-L-Fuc (M01001)
GDP-Man biosynthesis, Fru-6P => GDP-Man (M01000)
